One subsystem of 1357994.3 (emmamglass/PATHGENN), a genome-scale metabolic model of Campylobacter jejuni subsp. jejuni 00-2425: 24 reactions and 21 genes.
The model file names no subsystems; reactions are grouped by the subsystem or pathway that their identifiers have in BiGG, VMH, KEGG or MetaCyc, so a group may be only a fragment of its pathway.
The model names genes by KEGG entries, such as cji:CJSA_1098. These are probably homologs, not this organism's own genes.

1. carboxyspermidine carboxy-lyase (spermidine-forming), EC 4.1.1.-, 4.1.1.96
   (2S)-2-amino-5-[(3-aminopropyl)amino]pentanoate + H+ => Spermidine + CO2  (cytosol)
   Genes: cje:Cj1515c

2. Spermidine Dehydrogenase, EC 1.5.3.14, 1.5.99.6
   O2 + H2O + Spermidine => H2O2 + 4-Aminobutanal + 1,3-Propanediamine  (cytosol)
   Genes: cji:CJSA_1098

3. carboxynorspermidine carboxy-lyase (norspermidine-forming), EC 4.1.1.-, 4.1.1.96
   (2S)-2-amino-4-[(3-aminopropyl)amino]butanoate + H+ => Bis(3-aminopropyl)amine + CO2  (cytosol)
   Genes: cje:Cj1515c

4. Carbamoyl-phosphate:L-ornithine carbamoyltransferase, EC 2.1.3.3
   Ornithine + Carbamoylphosphate => Citrulline + Phosphate + H+  (cytosol)
   Genes: cje:Cj0994c

5. 4-Guanidinobutanamide amidohydrolase, EC 3.5.1.4
   4-Guanidinobutanamide + H2O => 4-Guanidinobutanoate + NH3  (cytosol)
   Genes: vei:Veis_0353 or lagg:B0E33_10030

6. ARGDC, EC 4.1.1.19
   L-Arginine + H+ <=> Agmatine + CO2  (cytosol)
   Genes: cje:Cj0764c

7. AGMATINE-DEIMINASE-RXN, EC 3.5.3.12
   H2O + Agmatine => NH3 + N-Carbamoylputrescine  (cytosol)
   Genes: cje:Cj0949c

8. N-Carbamoylputrescine amidohydrolase, EC 3.5.1.53
   N-Carbamoylputrescine + H2O + 2 H+ => Putrescine + CO2 + NH3  (cytosol)
   Genes: cje:Cj0947c

9. Acetyl-Coa:Putrescine N-Acetyltransferase, EC 2.3.1.57
   Acetyl-CoA + Putrescine => N-Acetylputrescine + CoA + H+  (cytosol)
   Genes: fnu:FN1057

10. L-erythro-4-Hydroxyglutamate:2-oxoglutarate aminotransferase, EC 2.6.1.1, 2.6.1.23
   (2S,4R)-2-amino-4-hydroxypentanedioate + 2-Oxoglutarate <=> (2R)-2-hydroxy-4-oxopentanedioate + L-Glutamate  (cytosol)
   Genes: cje:Cj0762c

11. 2-N-acetyl-L-ornithine:2-oxoglutarate 5-aminotransferase, EC 2.6.1.11
   N-Acetylornithine + 2-Oxoglutarate <=> 2-Acetamido-5-oxopentanoate + L-Glutamate  (cytosol)
   Genes: cjej:N564_00212

12. ATP-L-glutamate 5-phosphotransferase, EC 2.7.2.11
   ATP + L-Glutamate <=> L-Glutamyl 5-phosphate + ADP  (cytosol)
   Genes: cje:Cj0097

13. Glutamate-5-Semialdehyde Dehydrogenase, Glyoxysome, EC 1.2.1.41
   NADPH + H+ + L-Glutamyl 5-phosphate => NADP + Phosphate + L-Glutamate5-semialdehyde  (cytosol)
   Genes: cje:Cj0558c

14. L-Glutamate 5-semialdehyde:NAD+ oxidoreductase, EC 1.2.1.88, 1.5.1.12
   L-Glutamate5-semialdehyde + H2O + NAD <=> NADH + L-Glutamate + 2 H+  (cytosol)
   Genes: cjn:ICDCCJ07001_1429

15. Amino-Acid N-Acetyltransferase, EC 2.3.1.1
   Acetyl-CoA + L-Glutamate => CoA + H+ + N-Acetyl-L-glutamate  (cytosol)
   Genes: cje:Cj0225

16. ACETYLGLUTKIN-RXN, EC 2.7.2.8
   N-Acetyl-L-glutamate + ATP <=> n-acetylglutamyl-phosphate + ADP  (cytosol)
   Genes: cji:CJSA_0203

17. N-Acetyl-G-Glutamyl-Phosphate Reductase, Irreversible, Mitochondrial, EC 1.2.1.38
   NADPH + H+ + n-acetylglutamyl-phosphate <=> NADP + Phosphate + 2-Acetamido-5-oxopentanoate  (cytosol)
   Genes: cje:Cj0224

18. 1-pyrroline-5-carboxylate reductase, EC 1.5.1.2
   L-Proline + NADP <=> 1-Pyrroline-5-carboxylate + NADPH + 2 H+  (cytosol)
   Genes: cje:Cj1076

19. 1-pyrroline-5-carboxylate reductase, EC 1.5.1.2
   NAD + L-Proline <=> NADH + 2 H+ + 1-Pyrroline-5-carboxylate  (cytosol)
   Genes: cje:Cj1076

20. HPROa, EC 1.5.1.2
   trans-4-Hydroxy-L-proline + NAD <=> 3-Hydroxy-L-1-pyrroline-5-carboxylate + NADH + 2 H+  (cytosol)
   Genes: cje:Cj1076

21. L-hydroxyproline dehydrogenase (NADP), EC 1.5.1.2
   NADP + trans-4-Hydroxy-L-proline <=> NADPH + 2 H+ + 3-Hydroxy-L-1-pyrroline-5-carboxylate  (cytosol)
   Genes: cje:Cj1076

22. Proline Racemase, EC 5.1.1.4
   L-Proline => D-Proline  (cytosol)
   Genes: hdi:HDIA_0807

23. Urea-1-carboxylate amidohydrolase, EC 3.5.1.54
   Allophanate + H2O + 3 H+ => 2 CO2 + 2 NH3  (cytosol)
   Genes: acb:A1S_1269 or rru:Rru_A1505

24. L-erythro-4-Hydroxyglutamate:NAD+ oxidoreductase, EC 1.5.1.12, 1.5.99.8
   4-Hydroxy-L-glutamate + NADH + 2 H+ <=> L-4-Hydroxyglutamatesemialdehyde + H2O + NAD  (cytosol)
   Genes: cjn:ICDCCJ07001_1429

Genes: cje:Cj1515c, cji:CJSA_1098, cje:Cj0947c, cje:Cj0994c, vei:Veis_0353, lagg:B0E33_10030, cji:CJSA_0203, cje:Cj0764c, cje:Cj0762c, cje:Cj1076, cjej:N564_00212, hdi:HDIA_0807, cje:Cj0097, cje:Cj0225, acb:A1S_1269, rru:Rru_A1505, cjn:ICDCCJ07001_1429, cje:Cj0949c, fnu:FN1057, cje:Cj0558c, cje:Cj0224

Subsystem: Arginine and proline metabolism